Pyrimidine catabolism in Bacillus cereus MC118
Subsystem of AGORA2 Bacillus cereus MC118, a genome-scale metabolic model of Bacillus cereus MC118, version 2.01. It holds 21 reactions and 28 genes.

- 2-Deoxy-5-hydroxymethylcytidine-5-diphosphate + ATP ⇌ 2-Deoxy-5-hydroxymethylcytidine-5-triphosphate + ADP in the cytosol. ATP:2-deoxy-5-hydroxymethylcytidine-5-diphosphate phosphotransferase, encoded by WP_002064527.1.
- cytosine + H2O + H+ → Ammonium + uracil in the cytosol. Cytosine Deaminase (EC 3.5.4.1), encoded by II1_RS03540.
- phosphate + Uridine ⇌ alpha-D-Ribose 1-phosphate + uracil in the cytosol. Pyrimidine-Nucleoside Phosphorylase (Uracil) (EC 2.4.2.2, 2.4.2.3), encoded by WP_002160604.1 or WP_002158325.1 or II1_RS16695 or II1_RS09395.
- cytosine + alpha-D-Ribose 1-phosphate ⇌ Cytidine + phosphate in the cytosol. pyrimidine nucleoside phosphorylase cytosine (EC 2.4.2.2), encoded by WP_002158325.1 or WP_002160604.1 or II1_RS09395 or II1_RS16695.
- Cytidine + H2O + H+ → Ammonium + Uridine in the cytosol. Cytidine Deaminase (EC 3.5.4.5), encoded by (WP_002158324.1 or II1_RS09400 or WP_002111886.1 or II1_RS00655) or II1_RS00050.
- dCTP + 2 H2O → dUMP + Ammonium + Diphosphate in the cytosol. dCTP aminohydrolase (dUMP-forming), encoded by WP_002158324.1 or II1_RS09400 or WP_002111886.1 or II1_RS00655.
- dUMP + H2O → Deoxyuridine + phosphate in the cytosol. 5-Nucleotidase (dUMP) (EC 3.1.3.5, 3.1.3.89), encoded by II1_RS16620.
- (S)-dihydroorotate + NAD+ → H+ + NADH + Orotate in the cytosol. NAD dependent dihydoorotic acid dehydrogenase, encoded by 1053218.3.329_10.peg or 1053218.3.330_11.peg.
- 5,6-dihydrouracil + H2O → N-carbamoyl-beta-alaninate + H+ in the cytosol. Dihydropyrimidinase (5, 6-Dihydrouracil) (EC 3.5.2.2), encoded by II1_RS18245 or II1_RS10010.
- dUTP + H2O → dUMP + H+ + Diphosphate in the cytosol. DUTP Diphosphatase (EC 3.6.1.-, 3.6.1.23, 3.6.1.9), encoded by WP_002159514.1 or II1_RS09920 or II1_RS19570 or II1_RS24870 or WP_002158692.1 or II1_RS20060 or WP_002161598.1 or WP_002161360.1.
- 5-Methylcytosine + H2O + H+ → Ammonium + Thymine in the cytosol. 5-Methylcytosine aminohydrolase (EC 3.5.4.1), encoded by II1_RS03540.
- H+ + NADH + Thymine → 5,6-dihydrothymine + NAD+ in the cytosol. 5, 6-Dihydrothymine:NAD+ Oxidoreductase (EC 1.3.1.1), encoded by II1_RS27010 or WP_002110456.1.
- 5,6-dihydrothymine + H2O → 3-Ureidoisobutyrate + H+ in the cytosol. Dihydropyrimidinase (Dihydrothymine) (EC 3.5.2.2), encoded by II1_RS18245 or II1_RS10010.
- H2O + UMP → phosphate + Uridine in the cytosol. 5-Nucleotidase (UMP) (EC 3.1.3.5), encoded by II1_RS16620.
- CMP + H2O → Cytidine + phosphate in the cytosol. 5-Nucleotidase (CMP) (EC 3.1.3.5, 3.1.3.91), encoded by II1_RS16620.
- dTMP + H2O → phosphate + Thymidine in the cytosol. 5-Nucleotidase (dTMP) (EC 3.1.3.35, 3.1.3.5, 3.1.3.89), encoded by II1_RS16620.
- 5,6-dihydrouracil + NAD+ → H+ + NADH + uracil in the cytosol. 5, 6-Dihydrouracil:NAD+ Oxidoreductase (EC 1.3.1.1), encoded by II1_RS27010 or WP_002110456.1.
- dCMP + H2O + H+ → dUMP + Ammonium in the cytosol. dCMP deaminase irreversible, encoded by II1_RS00780.
- Deoxycytidine + H2O + H+ → Deoxyuridine + Ammonium in the cytosol. Deoxycytidine Deaminase (EC 3.5.4.5), encoded by (II1_RS00655 or WP_002111886.1 or II1_RS09400 or WP_002158324.1) or II1_RS00050.
- dCMP + H2O → Deoxycytidine + phosphate in the cytosol. 5-Nucleotidase (dCMP) (EC 3.1.3.5, 3.1.3.89), encoded by II1_RS16620.
- ATP + Deoxycytidine → ADP + dCMP + H+ in the cytosol. ATP:Deoxycitidine 5-Phosphotransferase (EC 2.7.1.74), encoded by WP_002159651.1.